The Consensus Genome-Scale Metabolic Model of Kluyveromyces marxianus (LabFisUFV/KmarxianusEthanol): Aminobenzoate degradation
Organism: Kluyveromyces marxianus
14 reactions and 5 genes.

1. 4-Nitrophenyl phosphate phosphohydrolase (r_1073_EXP_1), EC 3.1.3.1, 3.1.3.2, 3.1.3.41
   H2O + 4-nitrophenyl phosphate + 0.26877 prot_W0TC91 → phosphate + 4-nitrophenol  (cytoplasm)
   Genes: PHO13

2. 4-Nitrophenyl phosphate phosphohydrolase (r_1073_EXP_2), EC 3.1.3.1, 3.1.3.2, 3.1.3.41
   H2O + 4-nitrophenyl phosphate + 0.498733 prot_W0TFS9 → phosphate + 4-nitrophenol  (cytoplasm)
   Genes: PHO8

3. 4-Nitrophenyl phosphate phosphohydrolase (r_1074_EXP_1), EC 3.1.3.1, 3.1.3.2, 3.1.3.41
   H2O [mitochondrion] + 4-nitrophenyl phosphate [mitochondrion] + 0.26877 prot_W0TC91 [cytoplasm] → phosphate [mitochondrion] + 4-nitrophenol [mitochondrion]
   Genes: PHO13

4. 4-Nitrophenyl phosphate phosphohydrolase (r_1074_EXP_2), EC 3.1.3.1, 3.1.3.2, 3.1.3.41
   H2O [mitochondrion] + 4-nitrophenyl phosphate [mitochondrion] + 0.498733 prot_W0TFS9 [cytoplasm] → phosphate [mitochondrion] + 4-nitrophenol [mitochondrion]
   Genes: PHO8

5. Acylamide aminohydrolase (r_1075_EXP_1), EC 3.5.1.4
   H+ + H2O + benzamide + 8.34138 prot_W0TBH0 → ammonium + benzoate  (cytoplasm)
   Genes: KLMA_50328

6. Acylamide aminohydrolase (reversible) (r_1075_REV_EXP_1), EC 3.5.1.4
   ammonium + benzoate + 2.74534 prot_W0TBH0 → H+ + H2O + benzamide  (cytoplasm)
   Genes: KLMA_50328

7. Acylamide aminohydrolase (r_1075_EXP_2), EC 3.5.1.4
   H+ + H2O + benzamide + 7.31951 prot_W0T790 → ammonium + benzoate  (cytoplasm)
   Genes: amdS

8. Acylamide aminohydrolase (reversible) (r_1075_REV_EXP_2), EC 3.5.1.4
   ammonium + benzoate + 1.18309 prot_W0T790 → H+ + H2O + benzamide  (cytoplasm)
   Genes: amdS

9. Acylamide aminohydrolase (r_1075_EXP_3), EC 3.5.1.4
   H+ + H2O + benzamide + 27.9304 prot_W0T6R6 → ammonium + benzoate  (cytoplasm)
   Genes: amdS

10. Acylamide aminohydrolase (reversible) (r_1075_REV_EXP_3), EC 3.5.1.4
   ammonium + benzoate + 5.00721 prot_W0T6R6 → H+ + H2O + benzamide  (cytoplasm)
   Genes: amdS

11. Acylamide aminohydrolase (r_1075_EXP_4), EC 3.5.1.4
   H+ + H2O + benzamide + 59.0624 prot_W0TKD3 → ammonium + benzoate  (cytoplasm)
   Genes: amdS

12. Acylamide aminohydrolase (reversible) (r_1075_REV_EXP_4), EC 3.5.1.4
   ammonium + benzoate + 6.46001 prot_W0TKD3 → H+ + H2O + benzamide  (cytoplasm)
   Genes: amdS

13. Parathion,reduced-flavoprotein:oxygen oxidoreductase (r_1076), EC 1.14.14.1
   oxygen [endoplasmic Reticulum] + reduced flavoprotein [endoplasmic Reticulum] + parathion [endoplasmic Reticulum] + 2.25679 prot_W0T3E9 [cytoplasm] → H2O [endoplasmic Reticulum] + polysulphur [endoplasmic Reticulum] + oxidized flavoprotein [endoplasmic Reticulum] + paraoxon [endoplasmic Reticulum]
   Genes: DIT2

14. Parathion,reduced-flavoprotein:oxygen oxidoreductase (reversible) (r_1076_REV), EC 1.14.14.1
   H2O [endoplasmic Reticulum] + polysulphur [endoplasmic Reticulum] + oxidized flavoprotein [endoplasmic Reticulum] + paraoxon [endoplasmic Reticulum] + 1.95998 prot_W0T3E9 [cytoplasm] → oxygen [endoplasmic Reticulum] + reduced flavoprotein [endoplasmic Reticulum] + parathion [endoplasmic Reticulum]
   Genes: DIT2

Genes: PHO13, PHO8, KLMA_50328, amdS, DIT2